Pathway: Flagellar assembly - Glaesserella parasuis KL0318
KEGG pathway hpak02040
Organism: Glaesserella parasuis KL0318 (Prokaryotes > Bacteria > other Gammaproteobacteria > Glaesserella)
Genes are placed on KEGG's reference pathway by orthology. The organism may not use every step.
Class: Cellular Processes > Cell motility

## Genes
  JT17_04695: amino acid ABC transporter substrate-binding protein [K02424]
  JT17_09065: RNA polymerase sigma factor RpoD [K03086]
